Folate metabolism in Schlesneria paludicola DSM 18645
Subsystem of AGORA 1.03 Schlesneria paludicola DSM 18645, a genome-scale metabolic model of Schlesneria paludicola DSM 18645. It holds 30 reactions and 25 genes.

reaction | equation | compartment | EC | gene rule | PMID
4-amino-4-deoxychorismate synthase | chorismate + L-glutamine -> 4-amino-4-deoxychorismate + L-glutamate(1-) | cytosol | 2.6.1.85 | 1123242.3.peg.5516 or 1123242.3.peg.5517 or 1123242.3.peg.7281 | -
4-aminobenzoate synthase | 4-amino-4-deoxychorismate -> 4-Aminobenzoate + H+ + pyruvate | cytosol | 4.1.3.38 | 1123242.3.peg.5516 or 1123242.3.peg.5517 or 1123242.3.peg.7281 | -
dihydropteroate synthase | 2-Amino-4-hydroxy-6-hydroxymethyl-7,8-dihydropteridine + 4-Aminobenzoate -> Dihydropteroate + H2O | cytosol | - | g.24393.CDS.747 | -
dihydrofolate synthase | ATP + Dihydropteroate + L-glutamate(1-) -> ADP + 7,8-Dihydrofolate + H+ + phosphate | cytosol | 6.3.2.12, 6.3.2.17 | 1123242.3.peg.377 | -
dihydrofolate reductase | 7,8-Dihydrofolate + NADP+ <-> Folate + NADPH | cytosol | - | g.24393.CDS.5201 or (g.24393.CDS.2373 or g.24393.CDS.7534) | -
Dihydrofolate Reductase | 7,8-Dihydrofolate + H+ + NADPH <-> NADP+ + 5,6,7,8-Tetrahydrofolate | cytosol | 1.5.1.3 | 1123242.3.peg.2598 or 1123242.3.peg.5496 or 1123242.3.peg.7594 | -
Folylpolyglutamate Synthetase | ATP + 4 L-glutamate(1-) + 5,6,7,8-Tetrahydrofolate -> pentaglutamyl folate (THF) + ADP + 3 H2O + H+ + phosphate | cytosol | - | 1123242.3.peg.377 | -
TetrahydrofolateL-glutamate gamma-ligase (ADP-forming) | ATP + L-glutamate(1-) + 5,6,7,8-Tetrahydrofolate -> ADP + H+ + phosphate + Tetrahydrofolyl-[Glu](2) | cytosol | 6.3.2.17 | g.24393.CDS.885 and g.24393.CDS.885 | -
Formate-Tetrahydrofolate Ligase | ATP + Formate + 5,6,7,8-Tetrahydrofolate -> 10-Formyltetrahydrofolate + ADP + phosphate | cytosol | - | - | -
Folylpolyglutamate Synthetase (10Fthf) | 10-Formyltetrahydrofolate + ATP + 4 L-glutamate(1-) -> 10-formyltetrahydrofolate-[Glu](5) + ADP + 3 H2O + H+ + phosphate | cytosol | - | g.24393.CDS.885 and g.24393.CDS.885 | -
formyltetrahydrofolate deformylase | 10-Formyltetrahydrofolate + H2O -> Formate + H+ + 5,6,7,8-Tetrahydrofolate | cytosol | 3.5.1.10 | g.24393.CDS.707 | -
Glutamate formiminotransferase (EC 2.1.2.5) @ Glutamate formyltransferase | 5-Formiminotetrahydrofolate + L-glutamate(1-) <-> N-Formimidoyl-L-glutamate + H+ + 5,6,7,8-Tetrahydrofolate | cytosol | - | g.24393.CDS.5952 | -
Glycine Cleavage System | Glycine + NAD+ + 5,6,7,8-Tetrahydrofolate -> CO2 + 5,10-Methylenetetrahydrofolate + NADH + Ammonium | cytosol | 1.4.4.2, 1.8.1.4, 2.1.2.10 | g.24393.CDS.4422 | -
methylenetetrahydrofolate reductase NADPH2 | 5-Methyltetrahydrofolate + NADP+ <-> 2 H+ + 5,10-Methylenetetrahydrofolate + NADPH | cytosol | - | g.24393.CDS.220 | -
Methylenetetrahydrofolate Dehydrogenase (NADP) | 5,10-Methylenetetrahydrofolate + NADP+ <-> 5,10-Methenyltetrahydrofolate + NADPH | cytosol | 1.5.1.5 | g.24393.CDS.555 and g.24393.CDS.555 | -
aminomethyltransferase | 5-formyltetrahydrofolate(2-) + H+ <-> H2O + 5,10-Methenyltetrahydrofolate | cytosol | - | g.24393.CDS.4422 | -
Methenyltetrahydrofolate Cyclohydrolase | H2O + 5,10-Methenyltetrahydrofolate <-> 10-Formyltetrahydrofolate + H+ | cytosol | 1.5.1.15, 3.5.4.9 | (g.24393.CDS.555 and g.24393.CDS.555) or g.24393.CDS.3893 | -
Methylenetetrahydrofolate Dehydrogenase (NAD) | 5,10-Methylenetetrahydrofolate + NAD+ <-> 5,10-Methenyltetrahydrofolate + NADH | cytosol | 1.5.1.15 | - | -
5-Methyltetrahydrofolate:NAD+ Oxidoreductase / Ec:1.5.1.20 | 5-Methyltetrahydrofolate + NAD+ <-> 2 H+ + 5,10-Methylenetetrahydrofolate + NADH | cytosol | - | g.24393.CDS.220 | -
dihydropteroate synthase | 4-Aminobenzoate + 6-hydroxymethyl-dihydropterin pyrophosphate -> Dihydropteroate + Diphosphate | cytosol | 2.5.1.15 | 1123242.3.peg.684 | -
dihydropteroate synthase | 2-Amino-4-hydroxy-6-hydroxymethyl-7,8-dihydropteridine diphosphate + 4-Aminobenzoate -> Dihydropteroate + Diphosphate | cytosol | 2.5.1.15 | g.24393.CDS.747 | -
alkaline phosphatase (Dihydroneopterin) | 7,8-dihydroneopterin 3-triphosphate(4-) + 3 H2O -> Dihydroneopterin + 2 H+ + 3 phosphate | cytosol | 3.1.3.1 | g.24393.CDS.8032 | -
dihydroneopterin aldolase | Dihydroneopterin -> 6-hydroxymethyl dihydropterin + glycolaldehyde | cytosol | - | 1123242.3.peg.5969 | -
6-hydroxymethyl-dihydropterin pyrophosphokinase | 6-hydroxymethyl dihydropterin + ATP -> 6-hydroxymethyl-dihydropterin pyrophosphate + AMP + H+ | cytosol | 2.7.6.3 | 1123242.3.peg.1134 | -
5-Formethyltetrahydrofolate Cyclo-Ligase | 5-formyltetrahydrofolate(2-) + ATP -> ADP + 5,10-Methenyltetrahydrofolate + phosphate | cytosol | 6.3.3.2 | g.24393.CDS.2105 | -
2-amino-4-hydroxy-6-hydroxymethyldihydropteridine diphosphokinase | 2-Amino-4-hydroxy-6-hydroxymethyl-7,8-dihydropteridine + ATP -> 2-Amino-4-hydroxy-6-hydroxymethyl-7,8-dihydropteridine diphosphate + AMP + H+ | cytosol | - | g.24393.CDS.1490 | -
GTP 7, 8-8, 9-Dihydrolase | GTP + H2O -> Formamidopyrimidine nucleoside triphosphate | cytosol | 3.5.4.16 | g.24393.CDS.3024 | -
Formamidopyrimidine Nucleoside Triphosphate 7, 8-8, 9-Dihydrolase | Formamidopyrimidine nucleoside triphosphate + H2O -> 2,5-Diaminopyrimidine nucleoside triphosphate + Formate + H+ | cytosol | 3.5.4.16 | g.24393.CDS.3024 | -
GTP 7, 8-8, 9-Dihydrolase | 2,5-Diaminopyrimidine nucleoside triphosphate -> 2,5-Diamino-6-(5-triphosphoryl-3,4-trihydroxy-2-oxopentyl)- amino-4-oxopyrimidine | cytosol | 3.5.4.16 | g.24393.CDS.3024 | -
2-Amino-4-Hydroxy-6- (Erythro-1, 2, 3-Trihydroxypropyl) Dihydropteridine Triphosphate 7, 8-8, 9-Dihydrolase | 7,8-dihydroneopterin 3-triphosphate(4-) + H2O -> 2,5-Diamino-6-(5-triphosphoryl-3,4-trihydroxy-2-oxopentyl)- amino-4-oxopyrimidine | cytosol | 3.5.4.16 | g.24393.CDS.3024 | -

Genes: 1123242.3.peg.5516, 1123242.3.peg.5517, 1123242.3.peg.7281, g.24393.CDS.8032, g.24393.CDS.5201, g.24393.CDS.2373, g.24393.CDS.7534, 1123242.3.peg.2598, 1123242.3.peg.5496, 1123242.3.peg.7594, 1123242.3.peg.377, 1123242.3.peg.5969, g.24393.CDS.747, 1123242.3.peg.684, g.24393.CDS.4422, g.24393.CDS.885, g.24393.CDS.2105, g.24393.CDS.707, g.24393.CDS.5952, g.24393.CDS.1490, 1123242.3.peg.1134, g.24393.CDS.220, g.24393.CDS.555, g.24393.CDS.3893, g.24393.CDS.3024